Terpenoid backbone biosynthesis in Salmonella enterica subsp enterica serovar Montevideo str CT 02035321
Subsystem of AGORA2 Salmonella enterica subsp enterica serovar Montevideo str CT 02035321, a genome-scale metabolic model of Salmonella enterica subsp enterica serovar Montevideo str CT 02035321, version 2.01. It holds 15 reactions and 9 genes.

reaction | equation | compartment | EC | gene rule | PMID
DXPS: 1-deoxy-D-xylulose 5-phosphate synthase | Glyceraldehyde 3-phosphate + H+ + Pyruvate => CO2 + 1-deoxy-D-xylulose 5-phosphate | cytosol | 4.1.3.37 | 882860.3.2641.peg | -
DXPRIr: 1-deoxy-D-xylulose reductoisomerase, reversible | 1-deoxy-D-xylulose 5-phosphate + H+ + NADPH <=> 2-C-methyl-D-erythritol 4-phosphate + NADP+ | cytosol | 1.1.1.267 | SEEM5321_RS11970 | -
MEPCT: 2-C-methyl-D-erythritol 4-phosphate cytidylyltransferase | 2-C-methyl-D-erythritol 4-phosphate + CTP + H+ => 4-(cytidine 5-diphospho)-2-C-methyl-D-erythritol + Diphosphate | cytosol | 2.7.7.60 | SEEM5321_RS18265 | -
CDPMEK: 4-(cytidine 5-diphospho)-2-C-methyl-D-erythritol kinase | 4-(cytidine 5-diphospho)-2-C-methyl-D-erythritol + ATP => 2-phospho-4-(cytidine 5-diphospho)-2-C-methyl-D-erythritol + ADP + H+ | cytosol | 2.7.1.148 | SEEM5321_RS03270 | -
MECDPS: 2-C-methyl-D-erythritol 2,4-cyclodiphosphate synthase | 2-phospho-4-(cytidine 5-diphospho)-2-C-methyl-D-erythritol => 2-C-methyl-D-erythritol 2,4-cyclodiphosphate + CMP | cytosol | 4.6.1.12 | SEEM5321_RS18260 | -
MECDPDH2: 2C-methyl-D-erythritol 2,4 cyclodiphosphate dehydratase | 2-C-methyl-D-erythritol 2,4-cyclodiphosphate + NADH => 1-hydroxy-2-methyl-2-(E)-butenyl 4-diphosphate + H2O + NAD+ | cytosol | 1.17.7.1 | SEEM5321_RS15860 | -
DMPPS: 1-hydroxy-2-methyl-2-(E)-butenyl 4-diphosphate reductase (dmpp) | 1-hydroxy-2-methyl-2-(E)-butenyl 4-diphosphate + H+ + NADH => Dimethylallyl diphosphate + H2O + NAD+ | cytosol | 1.17.1.2 | SEEM5321_RS11115 | -
DMPPS2r: 4-hydroxy-3-methylbut-2-enyl diphosphate reductase (NADP), reversible | 1-hydroxy-2-methyl-2-(E)-butenyl 4-diphosphate + H+ + NADPH <=> Dimethylallyl diphosphate + H2O + NADP+ | cytosol | 1.17.1.2 | SEEM5321_RS11115 | -
IPDPS: 1-hydroxy-2-methyl-2-(E)-butenyl 4-diphosphate reductase (ipdp) | 1-hydroxy-2-methyl-2-(E)-butenyl 4-diphosphate + H+ + NADH => H2O + Isopentenyl diphosphate + NAD+ | cytosol | 1.17.1.2 | SEEM5321_RS11115 | -
GGTT: geranylgeranyltranstransferase | 2-trans,6-trans,10-trans-geranylgeranyl diphosphate(3-) + Isopentenyl diphosphate => all-trans-Pentaprenyl diphosphate + Diphosphate | cytosol | 2.5.1.81 | SEEM5321_RS20135 | -
PPTT: trans-pentaprenyltranstransferase | Isopentenyl diphosphate + all-trans-Pentaprenyl diphosphate => all-trans-Hexaprenyl diphosphate + Diphosphate | cytosol | 2.5.1.90 | SEEM5321_RS20135 | -
HEXTT: trans-hexaprenyltranstransferase | all-trans-Hexaprenyl diphosphate + Isopentenyl diphosphate => all-trans-Heptaprenyl diphosphate + Diphosphate | cytosol | 2.5.1.30 | SEEM5321_RS20135 | -
HETT: all-trans-Heptaprenyltransferase | all-trans-Heptaprenyl diphosphate + Isopentenyl diphosphate => all-trans-Octaprenyl diphosphate + Diphosphate | cytosol | 2.5.1.90 | SEEM5321_RS20135 | -
IPDPS2: isopentenyl-diphosphateNAD(P)+ oxidoreductase | 1-hydroxy-2-methyl-2-(E)-butenyl 4-diphosphate + H+ + NADPH => H2O + Isopentenyl diphosphate + NADP+ | cytosol | 1.17.1.2 | SEEM5321_RS11115 | -
SDPNPT: solanesyl-diphosphate:4-hydroxybenzoate nonaprenyltransferase | 4-hydroxybenzoate + all-trans-Nonaprenyl diphosphate; solanesyl diphosphate <=> Nonaprenyl-4-hydroxybenzoate + Diphosphate | cytosol | - | SEEM5321_RS08950 | -

Genes: SEEM5321_RS03270, SEEM5321_RS11115, SEEM5321_RS11970, 882860.3.2641.peg, SEEM5321_RS20135, SEEM5321_RS15860, SEEM5321_RS18260, SEEM5321_RS18265, SEEM5321_RS08950